One subsystem of Path2Models BMID000000141770, a genome-scale metabolic model of Thermobispora bispora (strain ATCC 19993 / DSM 43833 / CBS 139.67 / JCM 10125 / NBRC 14880 / R51): 13 reactions and 40 genes.
The model assigns no subsystems; reactions are grouped by the KEGG pathway of their KEGG reaction, so a group may be only a fragment of its pathway. Arrows are two-way because the pipeline did not curate directions.

- H2O + crotonoyl-CoA(4-) ⇌ (S)-3-hydroxybutanoyl-CoA(4-) in the intracellular. (S)-3-Hydroxybutanoyl-CoA hydro-lyase (EC 4.2.1.-, 4.2.1.116, 4.2.1.17, 4.2.1.55), encoded by Tbis_0517 or Tbis_2090 or MetaCyc_GHSI_425_MONOMER or MetaCyc_GHSI_531_MONOMER or MetaCyc_GHSI_1984_MONOMER or MetaCyc_GHSI_2115_MONOMER or MetaCyc_GHSI_2146_MONOMER or MetaCyc_GHSI_2177_MONOMER or MetaCyc_GHSI_2901_MONOMER or MetaCyc_GHSI_3068_MONOMER or MetaCyc_GHSI_3261_MONOMER or MetaCyc_GHSI_3537_MONOMER.
- CoA + acetoacetyl-CoA(4-) ⇌ 2 acetyl-CoA(4-) in the intracellular. Acetyl-CoA:acetyl-CoA C-acetyltransferase (EC 2.3.1.16, 2.3.1.9), encoded by Tbis_0433 or Tbis_0531 or Tbis_0917 or Tbis_1802 or Tbis_3121.
- CoA + 3-oxoadipyl-CoA(5-) ⇌ acetyl-CoA(4-) + succinyl-CoA(5-) in the intracellular. Succinyl-CoA:acetyl-CoA C-acyltransferase (EC 2.3.1.-, 2.3.1.16, 2.3.1.174), encoded by Tbis_2267.
- H(+) + NADH(2-) + acetyl-CoA(4-) ⇌ CoA + acetaldehyde + NAD(+) in the intracellular. acetaldehyde:NAD+ oxidoreductase (CoA-acetylating) (EC 1.2.1.10), encoded by MetaCyc_GHSI_375_MONOMER or MetaCyc_GHSI_642_MONOMER or MetaCyc_GHSI_1026_MONOMER or MetaCyc_GHSI_1058_MONOMER or MetaCyc_GHSI_1107_MONOMER or MetaCyc_GHSI_1768_MONOMER or MetaCyc_GHSI_2209_MONOMER or MetaCyc_GHSI_2573_MONOMER or MetaCyc_GHSI_2647_MONOMER.
- H(+) + NADH(2-) + benzene + dioxygen ⇌ cis-1,2-dihydrobenzene-1,2-diol + NAD(+) in the intracellular. benzene,NADH:oxygene 1,2-oxidoreductase (EC 1.14.12.3), encoded by Tbis_1970.
- H2O + 3,4-dihydroxybenzoate + NAD(+) ⇌ H(+) + NADH(2-) + 4-hydroxybenzoate + dioxygen in the intracellular. 4-hydroxybenzoate,NADH:oxygen oxidoreductase (3-hydroxylating) (EC 1.14.13.33), encoded by Tbis_2831.
- H2O + 3,4-dihydroxybenzoate + NADP(+) ⇌ H(+) + 4-hydroxybenzoate + dioxygen + NADPH in the intracellular. 4-hydroxybenzoate,NADPH:oxygen oxidoreductase (3-hydroxylating) (EC 1.14.13.2, 1.14.13.33), encoded by Tbis_2831 or MetaCyc_GHSI_2878_MONOMER.
- 2 H(+) + 3-carboxy-cis,cis-muconate(3-) ⇌ 3,4-dihydroxybenzoate + dioxygen in the intracellular. Protocatechuate:oxygen 3,4-oxidoreductase (decyclizing) (EC 1.13.11.3), encoded by Tbis_2834 or Tbis_2835 or MetaCyc_GHSI_2881_MONOMER or MetaCyc_GHSI_2882_MONOMER.
- 2-Hydroxymuconate semialdehyde + H2O + NAD(+) ⇌ H(+) + NADH(2-) + (3E)-2-oxohex-3-enedioate in the intracellular. 2-Hydroxymuconate semialdehyde:NAD+ 6-oxidoreductase (EC 1.2.1.-, 1.2.1.32, 1.2.1.85), encoded by MetaCyc_GHSI_1766_MONOMER.
- H(+) + (3E)-2-oxohex-3-enedioate ⇌ CO(2) + 2-Hydroxy-2,4-pentadienoate in the intracellular. 4-Oxalocrotonate carboxy-lyase (EC 4.1.1.77), no gene assigned.
- H(+) + 2-(carboxylatomethyl)-5-oxo-2,5-dihydro-2-furoate(2-) ⇌ CO(2) + 5-oxo-4,5-dihydro-2-furylacetate in the intracellular. 4-Carboxymuconolactone carboxy-lyase (EC 4.1.1.44), encoded by Tbis_2832 or MetaCyc_GHSI_2227_MONOMER.
- H2O + 5-oxo-4,5-dihydro-2-furylacetate ⇌ H(+) + 3-oxoadipate in the intracellular. 4-carboxymethylbut-3-en-4-olide enol-lactonohydrolase (EC 3.1.1.24), encoded by Tbis_2832 or MetaCyc_GHSI_2879_MONOMER.
- H(+) + 3-carboxy-cis,cis-muconate(3-) ⇌ 2-(carboxylatomethyl)-5-oxo-2,5-dihydro-2-furoate(2-) in the intracellular. 2-Carboxy-2,5-dihydro-5-oxofuran-2-acetate lyase (decyclizing) (EC 5.5.1.2), encoded by Tbis_2833 or MetaCyc_GHSI_2880_MONOMER.

Genes: Tbis_0517, Tbis_2090, MetaCyc_GHSI_425_MONOMER, MetaCyc_GHSI_531_MONOMER, MetaCyc_GHSI_1984_MONOMER, MetaCyc_GHSI_2115_MONOMER, MetaCyc_GHSI_2146_MONOMER, MetaCyc_GHSI_2177_MONOMER, MetaCyc_GHSI_2901_MONOMER, MetaCyc_GHSI_3068_MONOMER, MetaCyc_GHSI_3261_MONOMER, MetaCyc_GHSI_3537_MONOMER, Tbis_0433, Tbis_0531, Tbis_0917, Tbis_1802, Tbis_3121, Tbis_1970, Tbis_2831, MetaCyc_GHSI_2878_MONOMER, Tbis_2834, Tbis_2835, MetaCyc_GHSI_2881_MONOMER, MetaCyc_GHSI_2882_MONOMER, Tbis_2833, MetaCyc_GHSI_2880_MONOMER, Tbis_2832, MetaCyc_GHSI_2227_MONOMER, Tbis_2267, MetaCyc_GHSI_2879_MONOMER, MetaCyc_GHSI_1766_MONOMER, MetaCyc_GHSI_375_MONOMER, MetaCyc_GHSI_642_MONOMER, MetaCyc_GHSI_1026_MONOMER, MetaCyc_GHSI_1058_MONOMER, MetaCyc_GHSI_1107_MONOMER, MetaCyc_GHSI_1768_MONOMER, MetaCyc_GHSI_2209_MONOMER, MetaCyc_GHSI_2573_MONOMER, MetaCyc_GHSI_2647_MONOMER

Subsystem: Benzoate degradation